AGORA 1.03 Corynebacterium amycolatum SK46: Purine catabolism
Organism: Corynebacterium amycolatum SK46
11 reactions and 9 genes.

reaction | equation | compartment | EC | gene rule | PMID
5AIZCDC: 5aizc decarboxylase | 5-amino-1-(5-phospho-D-ribosyl)imidazole-4-carboxylate + proton → 5-amino-1-(5-phospho-D-ribosyl)imidazole + carbon dioxide | cytosol | - | ((g.2252.peg.694 or g.2252.peg.845) and g.2252.peg.876) or (g.2252.peg.845 or g.2252.peg.694) or g.2252.peg.876 | -
ADA: Adenosine Deaminase | Adenosine + Water + proton → Inosine + Ammonium | cytosol | 3.5.4.4 | g.2252.peg.1226 | -
PUNP5: Purine-Nucleoside Phosphorylase (Inosine) | Inosine + hydrogenphosphate ⇌ Hypoxanthine + alpha-D-Ribose 1-phosphate | cytosol | 2.4.2.1, 2.4.2.15 | g.2252.peg.2 | -
PUNP6: Purine-Nucleoside Phosphorylase (Deoxyinosine) | Deoxyinosine + hydrogenphosphate ⇌ 2-Deoxy-D-ribose 1-phosphate + Hypoxanthine | cytosol | 2.4.2.1, 2.4.2.4 | g.2252.peg.2 | -
PUNP2: Purine-Nucleoside Phosphorylase (Deoxyadenosine) | 2-deoxyadenosine + hydrogenphosphate ⇌ 2-Deoxy-D-ribose 1-phosphate + Adenine | cytosol | 2.4.2.1 | g.2252.peg.2 | -
PUNP4: Purine-Nucleoside Phosphorylase (Deoxyguanosine) | Deoxyguanosine + hydrogenphosphate ⇌ 2-Deoxy-D-ribose 1-phosphate + Guanine | cytosol | 2.4.2.1, 2.4.2.4 | g.2252.peg.2 | -
GUAD: Guanine Deaminase | Guanine + Water + proton → Ammonium + Xanthine | cytosol | 3.5.4.3 | g.2252.peg.1226 | -
XPPTr: Xanthine phosphoribosyltransferase, reversible | Diphosphate + Xanthosine 5-phosphate ⇌ 5-Phospho-alpha-D-ribose 1-diphosphate + Xanthine | cytosol | - | g.2252.peg.1494 or g.2252.peg.1345 | -
PUNP3: Purine-Nucleoside Phosphorylase (Guanosine) | Guanosine + hydrogenphosphate ⇌ Guanine + alpha-D-Ribose 1-phosphate | cytosol | 2.4.2.1, 2.4.2.15 | g.2252.peg.2 | -
ADNUC: adenosine hydrolase | Adenosine + Water → Adenine + D-ribose | cytosol | 3.2.2.1, 3.2.2.7, 3.2.2.8 | g.2252.peg.1565 or g.2252.peg.1094 | -
NTD11: 5-Nucleotidase (IMP) | Water + IMP → Inosine + hydrogenphosphate | cytosol | 3.1.3.5, 3.1.3.99 | - | -